Pathway: Inositol phosphate metabolism - Arthrobacter sp. Hiyo8
KEGG pathway arh00562
Organism: Arthrobacter sp. Hiyo8 (Prokaryotes > Bacteria > Actinomycetota > Arthrobacter)
The steps and any description are KEGG's general ones. This genome's genes are matched to them by orthology.
Class: Metabolism > Carbohydrate metabolism

Reactions
1D-myo-Inositol 3-phosphate => myo-Inositol. 1D-myo-Inositol 3-phosphate + H2O <=> myo-Inositol + Orthophosphate (R01187, EC 3.1.3.25). Catalysed by myo-inositol-1(or 4)-monophosphatase: AHiyo8_22320, AHiyo8_24450.
1-Phosphatidyl-D-myo-inositol => Inositol 1-phosphate. 1-Phosphatidyl-D-myo-inositol + H2O <=> Inositol 1-phosphate + 1,2-Diacyl-sn-glycerol (R03332, EC 3.1.4.3). Catalysed by phospholipase C: AHiyo8_06230, AHiyo8_25040, AHiyo8_41190.
Inositol 1-phosphate => myo-Inositol. Inositol 1-phosphate + H2O <=> myo-Inositol + Orthophosphate (R01185, EC 3.1.3.25). Catalysed by myo-inositol-1(or 4)-monophosphatase: AHiyo8_22320, AHiyo8_24450.
myo-Inositol <=> 2,4,6/3,5-Pentahydroxycyclohexanone. myo-Inositol + NAD+ <=> 2,4,6/3,5-Pentahydroxycyclohexanone + NADH + H+ (R01183, EC 1.1.1.18). Catalysed by myo-inositol 2-dehydrogenase / D-chiro-inositol 1-dehydrogenase: AHiyo8_21930, AHiyo8_21960, AHiyo8_21990, AHiyo8_22130, AHiyo8_pI66400.
2,4,6/3,5-Pentahydroxycyclohexanone <=> 3D-3,5/4-Trihydroxycyclohexane-1,2-dione. 2,4,6/3,5-Pentahydroxycyclohexanone <=> 3D-3,5/4-Trihydroxycyclohexane-1,2-dione + H2O (R02782, EC 4.2.1.44). Catalysed by inosose dehydratase: AHiyo8_22150.
3D-3,5/4-Trihydroxycyclohexane-1,2-dione => 5-Deoxy-D-glucuronate. 3D-3,5/4-Trihydroxycyclohexane-1,2-dione + H2O <=> 5-Deoxy-D-glucuronate (R08603, EC 3.7.1.22). Catalysed by 3D-(3,5/4)-trihydroxycyclohexane-1,2-dione acylhydrolase (decyclizing): AHiyo8_22200.
5-Deoxy-D-glucuronate <=> 2-Deoxy-5-keto-D-gluconic acid (R08503, EC 5.3.1.30). Catalysed by 5-deoxy-glucuronate isomerase: AHiyo8_21920.
2-Deoxy-5-keto-D-gluconic acid => 2-Deoxy-5-keto-D-gluconic acid 6-phosphate. 2-Deoxy-5-keto-D-gluconic acid + ATP <=> 2-Deoxy-5-keto-D-gluconic acid 6-phosphate + ADP (R05661, EC 2.7.1.92). Catalysed by 5-dehydro-2-deoxygluconokinase: AHiyo8_22230.
3-Oxopropanoate => Acetyl-CoA. 3-Oxopropanoate + CoA + NAD+ <=> Acetyl-CoA + CO2 + NADH + H+ (R00705, EC 1.2.1.18, 1.2.1.27). Catalysed by malonate-semialdehyde dehydrogenase (acetylating) / methylmalonate-semialdehyde dehydrogenase: AHiyo8_22170, AHiyo8_30030.
3-Oxopropanoate => Acetyl-CoA. 3-Oxopropanoate + CoA + NADP+ <=> Acetyl-CoA + CO2 + NADPH + H+ (R00706, EC 1.2.1.18). Catalysed by malonate-semialdehyde dehydrogenase (acetylating) / methylmalonate-semialdehyde dehydrogenase: AHiyo8_22170, AHiyo8_30030.
Glycerone phosphate => D-Glyceraldehyde 3-phosphate. D-Glyceraldehyde 3-phosphate <=> Glycerone phosphate (R01015, EC 5.3.1.1). Catalysed by triosephosphate isomerase (TIM): AHiyo8_62820.
myo-Inositol 4-phosphate => myo-Inositol. myo-Inositol 4-phosphate + H2O <=> myo-Inositol + Orthophosphate (R01186, EC 3.1.3.25). Catalysed by myo-inositol-1(or 4)-monophosphatase: AHiyo8_22320, AHiyo8_24450.
D-Glucose 6-phosphate <=> 1D-myo-Inositol 3-phosphate (R07324, EC 5.5.1.4). Catalysed by myo-inositol-1-phosphate synthase: AHiyo8_51650.
1D-chiro-Inositol <=> 1-Keto-D-chiro-inositol. 1D-chiro-Inositol + NAD+ <=> 1-Keto-D-chiro-inositol + NADH + H+ (R09951, EC 1.1.1.369). Catalysed by myo-inositol 2-dehydrogenase / D-chiro-inositol 1-dehydrogenase: AHiyo8_21930, AHiyo8_21960, AHiyo8_21990, AHiyo8_22130, AHiyo8_pI66400.

Other genes on the map
AHiyo8_25060: probable acid phosphatase [K21302; EC 3.1.3.64]
